Path2Models BMID000000140684: Starch and sucrose metabolism
Organism: Acinetobacter baumannii (strain AB307-0294)
8 reactions and 12 genes.
The model assigns no subsystems; reactions are grouped by the KEGG pathway of their KEGG reaction, so a group may be only a fragment of its pathway. Arrows are two-way because the pipeline did not curate directions.

1. alpha-D-Glucose 6-phosphate ketol-isomerase (MNXR35757_i), EC 5.3.1.9
   beta-D-fructofuranose 6-phosphate(2-) <-> alpha-D-glucose 6-phosphate(2-)  (intracellular)
   Genes: ABBFA_003447 or MetaCyc_GKC3_3456_MONOMER
   KEGG R02740

2. alpha-D-Glucose 1-phosphate 1,6-phosphomutase (MNXR34277_i), EC 5.4.2.10, 5.4.2.2, 5.4.2.5, 5.4.2.6, 5.4.2.8
   alpha-D-glucose 6-phosphate(2-) <-> alpha-D-glucose 1-phosphate(2-)  (intracellular)
   Genes: ABBFA_002727
   KEGG R00959

3. UTP:alpha-D-glucose-1-phosphate uridylyltransferase (MNXR37123_i), EC 2.7.7.9
   H(+) + diphosphate(3-) + UDP-D-glucose(2-) <-> H(+) + UTP (3-) + alpha-D-glucose 1-phosphate(2-)  (intracellular)
   Genes: ABBFA_003449 or MetaCyc_GKC3_3458_MONOMER
   KEGG R00289

4. UDPglucose:D-glucose-6-phosphate 1-alpha-D-glucosyltransferase (MNXR59394_i), EC 2.4.1.15
   H(+) + UDP + alpha,alpha-trehalose 6-phosphate(2-) <-> alpha-D-glucose 6-phosphate(2-) + UDP-D-glucose(2-)  (intracellular)
   Genes: ABBFA_002809 or MetaCyc_GKC3_2814_MONOMER
   KEGG R02737, R06226

5. UDP-glucose:NAD+ 6-oxidoreductase (MNXR24865_i), EC 1.1.1.22
   H2O + UDP-D-glucose(2-) + 2 NAD(+) <-> 3 H(+) + 2 NADH(2-) + UDP-alpha-D-glucuronate(3-)  (intracellular)
   Genes: ABBFA_003448 or MetaCyc_GKC3_3457_MONOMER
   KEGG R00286

6. Trehalose-6-phosphate phosphohydrolase (MNXR5121_i), EC 3.1.3.12
   H2O + alpha,alpha-trehalose 6-phosphate(2-) <-> alpha,alpha-trehalose + phosphate  (intracellular)
   Genes: ABBFA_002808 or MetaCyc_GKC3_2813_MONOMER
   KEGG R02778, R06228

7. beta-D-Glucose 1-phosphate 1,6-phosphomutase (MNXR6562_i), EC 5.4.2.6
   beta-D-glucose 1-phosphate(2-) <-> beta-D-glucose 6-phosphate(2-)  (intracellular)
   KEGG R02728

8. ATP:D-fructose 6-phosphotransferase (MNXR35952_i), EC 2.7.1.1, 2.7.1.4
   H(+) + ADP + beta-D-fructofuranose 6-phosphate(2-) <-> beta-D-fructofuranose + ATP  (intracellular)
   Genes: MetaCyc_GKC3_1535_MONOMER
   KEGG R00760, R00867

Genes: ABBFA_003447, MetaCyc_GKC3_3456_MONOMER, ABBFA_002727, ABBFA_003449, MetaCyc_GKC3_3458_MONOMER, ABBFA_003448, MetaCyc_GKC3_3457_MONOMER, ABBFA_002809, MetaCyc_GKC3_2814_MONOMER, ABBFA_002808, MetaCyc_GKC3_2813_MONOMER, MetaCyc_GKC3_1535_MONOMER